# Degradation of aromatic compounds - Granulibacter bethesdensis CGDNIH1
KEGG pathway gbe01220
Organism: Granulibacter bethesdensis CGDNIH1 (Prokaryotes > Bacteria > Alphaproteobacteria > Granulibacter)
Projected from a reference pathway through KEGG orthologs, so not all of it need apply to this organism.
Class: Pathway map

## Reactions
* 2-Oxo-2,3-dihydrofuran-5-acetate => 3-Oxoadipate. 2-Oxo-2,3-dihydrofuran-5-acetate + H2O <=> 3-Oxoadipate (R02991, EC 3.1.1.24). Catalysed by 3-oxoadipate enol-lactonase / 4-carboxymuconolactone decarboxylase: GbCGDNIH1_0525.
* 2-Carboxy-2,5-dihydro-5-oxofuran-2-acetate => 2-Oxo-2,3-dihydrofuran-5-acetate. 2-Carboxy-2,5-dihydro-5-oxofuran-2-acetate <=> 2-Oxo-2,3-dihydrofuran-5-acetate + CO2 (R03470, EC 4.1.1.44). Catalysed by 4-carboxymuconolactone decarboxylase: GbCGDNIH1_0956; 3-oxoadipate enol-lactonase / 4-carboxymuconolactone decarboxylase: GbCGDNIH1_0525.
